Fischerella-sp-NIES-3754 (paromita98/RECONSTRUCTION-OF-GENOME-SCALE-METABOLIC-MODEL): spheroidene and spheroidenone biosynthesis
Organism: an organism or community that the file does not name
8 reactions and 1 gene.

1. lycopene hydro-lyase (1-hydroxy-1,2-dihydrolycopene-forming) (rxn07347_c0), EC 4.2.1.131
   H2O + gamma-Carotene → 1'-Hydroxy-gamma-carotene  (cytosol)
   Genes: NZ_AP017305_1_1530262_1531044
   KEGG R07516; MetaNetX MNXR111137

2. lycopene hydro-lyase (1-hydroxy-1,2-dihydrolycopene-forming) (rxn07350_c0), EC 4.2.1.131
   H2O + Lycopene → Rhodopin  (cytosol)
   Genes: NZ_AP017305_1_1530262_1531044
   KEGG R07519; MetaNetX MNXR111140

3. lycopene hydro-lyase (1-hydroxy-1,2-dihydrolycopene-forming) (rxn07353_c0), EC 4.2.1.131
   H2O + Anhydrorhodovibrin ⇌ Rhodovibrin  (cytosol)
   Genes: NZ_AP017305_1_1530262_1531044
   KEGG R07522; MetaNetX MNXR111143

4. lycopene hydro-lyase (1-hydroxy-1,2-dihydrolycopene-forming) (rxn07359_c0), EC 4.2.1.131
   H2O + 3,4-Dihydroanhydrorhodovibrin ⇌ 3',4'-Dihydrorhodovibrin  (cytosol)
   Genes: NZ_AP017305_1_1530262_1531044
   KEGG R07528; MetaNetX MNXR111149

5. lycopene hydro-lyase (1-hydroxy-1,2-dihydrolycopene-forming) (rxn07363_c0), EC 4.2.1.131
   H2O + Neurosporene → Chloroxanthin  (cytosol)
   Genes: NZ_AP017305_1_1530262_1531044
   KEGG R07532; MetaNetX MNXR111153

6. lycopene hydro-lyase (1-hydroxy-1,2-dihydrolycopene-forming) (rxn07367_c0), EC 4.2.1.131
   H2O + Spheroidene ⇌ Hydroxyspheroidene  (cytosol)
   Genes: NZ_AP017305_1_1530262_1531044
   KEGG R07536; MetaNetX MNXR111157

7. lycopene hydro-lyase (1-hydroxy-1,2-dihydrolycopene-forming) (rxn07370_c0), EC 4.2.1.131
   H2O + Spheroidenone ⇌ Hydroxyspheroidenone  (cytosol)
   Genes: NZ_AP017305_1_1530262_1531044
   KEGG R07539; MetaNetX MNXR111160

8. lycopene hydro-lyase (1-hydroxy-1,2-dihydrolycopene-forming) (rxn07374_c0), EC 4.2.1.131
   H2O + Chlorobactene → Hydroxychlorobactene  (cytosol)
   Genes: NZ_AP017305_1_1530262_1531044
   KEGG R07543; MetaNetX MNXR111164